Anaplerotic Reactions in an organism or community that the file does not name
Subsystem of SRR9219826.asm1 (Gibbons-Lab/2021_microbiome_course_data), a genome-scale metabolic model of an organism or community that the file does not name. It holds 3 reactions and 4 genes.
The model file names no subsystems; reactions are grouped by the subsystem or pathway that their identifiers have in BiGG, VMH, KEGG or MetaCyc, so a group may be only a fragment of its pathway.

1. Inorganic diphosphatase, EC 3.6.1.1
   H2O + Diphosphate => H+ + 2 Phosphate  (cytosol)
   Genes: k141_38_22 or k141_39_163 or k141_49_66

2. Inorganic triphosphatase, EC 3.6.1.25
   H2O + Inorganic triphosphate => H+ + Phosphate + Diphosphate  (cytosol)
   Genes: k141_39_163

3. Phosphoenolpyruvate carboxylase, EC 4.1.1.31
   CO2 + H2O + Phosphoenolpyruvate => H+ + Oxaloacetate + Phosphate  (cytosol)
   Genes: k141_48_40